AGORA2 Escherichia coli O104 H4 str 11 02913: Terpenoid backbone biosynthesis
Organism: Escherichia coli O104 H4 str 11 02913
20 reactions and 16 genes.

- Glyceraldehyde 3-phosphate + proton + Pyruvate -> Carbon dioxide + 1-deoxy-D-xylulose 5-phosphate in the cytosol. 1-deoxy-D-xylulose 5-phosphate synthase (EC 4.1.3.37), encoded by 1240774.3.2903.peg.
- 1-deoxy-D-xylulose 5-phosphate + proton + Nicotinamide adenine dinucleotide phosphate - reduced <-> 2-C-methyl-D-erythritol 4-phosphate + Nicotinamide adenine dinucleotide phosphate in the cytosol. 1-deoxy-D-xylulose reductoisomerase, reversible (EC 1.1.1.267), encoded by BAE57_RS12985 or WP_000811923.1.
- 2-C-methyl-D-erythritol 4-phosphate + CTP + proton -> 4-(cytidine 5-diphospho)-2-C-methyl-D-erythritol + Diphosphate in the cytosol. 2-C-methyl-D-erythritol 4-phosphate cytidylyltransferase (EC 2.7.7.60), encoded by WP_000246138.1 or BAE57_RS01995.
- 4-(cytidine 5-diphospho)-2-C-methyl-D-erythritol + ATP -> 2-phospho-4-(cytidine 5-diphospho)-2-C-methyl-D-erythritol + ADP + proton in the cytosol. 4-(cytidine 5-diphospho)-2-C-methyl-D-erythritol kinase (EC 2.7.1.148), encoded by BAE57_RS01165.
- 2-phospho-4-(cytidine 5-diphospho)-2-C-methyl-D-erythritol -> 2-C-methyl-D-erythritol 2,4-cyclodiphosphate + CMP in the cytosol. 2-C-methyl-D-erythritol 2,4-cyclodiphosphate synthase (EC 4.6.1.12), encoded by WP_001219242.1 or BAE57_RS01990.
- 2-C-methyl-D-erythritol 2,4-cyclodiphosphate + Nicotinamide adenine dinucleotide - reduced -> 1-hydroxy-2-methyl-2-(E)-butenyl 4-diphosphate + Water + Nicotinamide adenine dinucleotide in the cytosol. 2C-methyl-D-erythritol 2,4 cyclodiphosphate dehydratase (EC 1.17.7.1), encoded by BAE57_RS26715.
- 1-hydroxy-2-methyl-2-(E)-butenyl 4-diphosphate + proton + Nicotinamide adenine dinucleotide - reduced -> Dimethylallyl diphosphate + Water + Nicotinamide adenine dinucleotide in the cytosol. 1-hydroxy-2-methyl-2-(E)-butenyl 4-diphosphate reductase (dmpp) (EC 1.17.1.2), encoded by BAE57_RS12260 or WP_001166395.1.
- Aspulvinone E + 2 Dimethylallyl diphosphate <-> Aspulvinone H + 2 Diphosphate in the cytosol. Dimethylallyl-diphosphate:aspulvinone-E dimethylallyltransferase, encoded by BAE57_RS09805.
- 1-hydroxy-2-methyl-2-(E)-butenyl 4-diphosphate + proton + Nicotinamide adenine dinucleotide phosphate - reduced <-> Dimethylallyl diphosphate + Water + Nicotinamide adenine dinucleotide phosphate in the cytosol. 4-hydroxy-3-methylbut-2-enyl diphosphate reductase (NADP), reversible (EC 1.17.1.2), encoded by BAE57_RS12260 or WP_001166395.1.
- Dimethylallyl diphosphate + Leachianone G <-> Diphosphate + Sophoraflavanone G in the cytosol. dimethylallyl-diphosphate:leachianone-G 2-dimethylallyltransferase, encoded by BAE57_RS10800.
- Dimethylallyl diphosphate + Naringenin <-> Flavaprenin + Diphosphate in the cytosol. dimethylallyl-diphosphate:naringenin 8-dimethylallyltransferase, encoded by BAE57_RS09160.
- 1-hydroxy-2-methyl-2-(E)-butenyl 4-diphosphate + proton + Nicotinamide adenine dinucleotide - reduced -> Water + Isopentenyl diphosphate + Nicotinamide adenine dinucleotide in the cytosol. 1-hydroxy-2-methyl-2-(E)-butenyl 4-diphosphate reductase (ipdp) (EC 1.17.1.2), encoded by BAE57_RS12260 or WP_001166395.1.
- 2-trans,6-trans,10-trans-geranylgeranyl diphosphate(3-) + Isopentenyl diphosphate -> all-trans-Pentaprenyl diphosphate + Diphosphate in the cytosol. geranylgeranyltranstransferase (EC 2.5.1.81), encoded by BAE57_RS04840.
- Isopentenyl diphosphate + all-trans-Pentaprenyl diphosphate -> all-trans-Hexaprenyl diphosphate + Diphosphate in the cytosol. trans-pentaprenyltranstransferase (EC 2.5.1.90), encoded by BAE57_RS04840.
- all-trans-Hexaprenyl diphosphate + Isopentenyl diphosphate -> all-trans-Heptaprenyl diphosphate + Diphosphate in the cytosol. trans-hexaprenyltranstransferase (EC 2.5.1.30), encoded by BAE57_RS04840.
- all-trans-Heptaprenyl diphosphate + Isopentenyl diphosphate -> all-trans-Octaprenyl diphosphate + Diphosphate in the cytosol. all-trans-Heptaprenyltransferase (EC 2.5.1.90), encoded by BAE57_RS04840.
- Farnesyl diphosphate + 4 Isopentenyl diphosphate -> all-trans-Heptaprenyl diphosphate + 4 Diphosphate in the cytosol. prenyl transferase (EC 2.5.1.30), no gene assigned.
- 1-hydroxy-2-methyl-2-(E)-butenyl 4-diphosphate + proton + Nicotinamide adenine dinucleotide phosphate - reduced -> Water + Isopentenyl diphosphate + Nicotinamide adenine dinucleotide phosphate in the cytosol. isopentenyl-diphosphateNAD(P)+ oxidoreductase (EC 1.17.1.2), encoded by WP_001166395.1 or BAE57_RS12260.
- Water + O2 + Prenyl-L-cysteine -> L-cysteine + Hydrogen peroxide + Prenal in the cytosol. S-prenyl-L-cysteine:oxygen oxidoreductase, encoded by WP_001295196.1.
- 4-hydroxybenzoate + all-trans-Nonaprenyl diphosphate; solanesyl diphosphate <-> Nonaprenyl-4-hydroxybenzoate + Diphosphate in the cytosol. solanesyl-diphosphate:4-hydroxybenzoate nonaprenyltransferase, encoded by BAE57_RS09805.